One subsystem of KBase model GCF_000165715.2, a genome-scale metabolic model of Rubinisphaera brasiliensis DSM 5305: 25 reactions and 38 genes.
The model file names no subsystems; reactions are grouped by the subsystem or pathway that their identifiers have in BiGG, VMH, KEGG or MetaCyc, so a group may be only a fragment of its pathway.

1. Lead (Pb+2) ABC transporter
   H2O [cytosol] + ATP [cytosol] + Pb [cytosol] → ADP [cytosol] + Phosphate [cytosol] + H+ [cytosol] + Pb [extracellular space]
   Genes: PLABR_RS15365

2. salicin transport via PEP:Pyr PTS
   Phosphoenolpyruvate [cytosol] + Salicin [extracellular space] ⇌ Pyruvate [cytosol] + Salicin-6P [cytosol]
   Genes: PLABR_RS21825

3. Ammonia transport via diffusion
   NH3 [extracellular space] ⇌ NH3 [cytosol]
   Genes: PLABR_RS25245 and PLABR_RS14595 and PLABR_RS12935

4. hexanesulfonate transport via ABC system
   H2O [cytosol] + ATP [cytosol] + hexanesulfonate [extracellular space] → ADP [cytosol] + Phosphate [cytosol] + H+ [cytosol] + hexanesulfonate [cytosol]
   Genes: PLABR_RS21430 and PLABR_RS21435 and PLABR_RS21425

5. cytochrome oxidase bo3 (ubiquinol-8: 2.5 protons)
   0.5 O2 [cytosol] + 2.5 H+ [cytosol] + Ubiquinol-8 [cytosol] → H2O [cytosol] + 2.5 H+ [extracellular space] + Ubiquinone-8 [cytosol]
   Genes: (PLABR_RS07965 and PLABR_RS07970) or PLABR_RS14420

6. D-galactonate transport via proton symport, reversible
   H+ [extracellular space] + D-Galactonate [extracellular space] ⇌ H+ [cytosol] + D-Galactonate [cytosol]
   Genes: PLABR_RS21365

7. monosaccharide-transporting ATPase, EC 3.6.3.17
   H2O [cytosol] + ATP [cytosol] + Thyminose [extracellular space] → ADP [cytosol] + Phosphate [cytosol] + H+ [cytosol] + Thyminose [cytosol]
   Genes: PLABR_RS02330 and PLABR_RS15900 and PLABR_RS06260 and PLABR_RS10925 and PLABR_RS16990 and PLABR_RS15910 and PLABR_RS18325 and PLABR_RS15905

8. ZN2t4
   Zn2+ [cytosol] + H+ [extracellular space] + K+ [extracellular space] ⇌ Zn2+ [extracellular space] + H+ [cytosol] + K+ [cytosol]
   Genes: PLABR_RS19200

9. Proton sodium antiport
   H+ [cytosol] + Na+ [extracellular space] ⇌ H+ [extracellular space] + Na+ [cytosol]
   Genes: (PLABR_RS13535 and PLABR_RS07880 and PLABR_RS21395) or (PLABR_RS13535 and PLABR_RS07880 and PLABR_RS21395)

10. cobalt transport in/out via permease (no H+)
   Co2+ [cytosol] ⇌ Co2+ [extracellular space]
   Genes: PLABR_RS03890 and PLABR_RS16075

11. chlorideion transport out via diffusion
   Cl- [cytosol] ⇌ Cl- [extracellular space]
   Genes: PLABR_RS11195

12. cadminum transport out via antiport
   H+ [extracellular space] + K+ [extracellular space] + Cd2+ [cytosol] ⇌ H+ [cytosol] + K+ [cytosol] + Cd2+ [extracellular space]
   Genes: PLABR_RS19200

13. cysteate transport via ABC system
   H2O [cytosol] + ATP [cytosol] + L-Cysteate [extracellular space] → ADP [cytosol] + Phosphate [cytosol] + H+ [cytosol] + L-Cysteate [cytosol]
   Genes: PLABR_RS21430 and PLABR_RS21435 and PLABR_RS21425

14. MOPS transport via ABC system
   H2O [cytosol] + ATP [cytosol] + MOPS [extracellular space] → ADP [cytosol] + Phosphate [cytosol] + H+ [cytosol] + MOPS [cytosol]
   Genes: PLABR_RS21430 and PLABR_RS21435 and PLABR_RS21425

15. sulfate transport in via proton symport, EC 2.A.53.-.-
   Sulfate [extracellular space] + H+ [extracellular space] ⇌ Sulfate [cytosol] + H+ [cytosol]
   Genes: PLABR_RS00280

16. cytochrome-c oxidase (H+/e- = 2), EC 1.9.3.1
   0.5 O2 [cytosol] + 6 H+ [cytosol] + 2 Cytochrome c2+ [cytosol] ⇌ H2O [cytosol] + 4 H+ [extracellular space] + 2 Cytochrome c3+ [cytosol]
   Genes: PLABR_RS25965 and PLABR_RS11405 and PLABR_RS23465 and PLABR_RS23460 and PLABR_RS11410 and PLABR_RS11390

17. D-ribose transport out via ABC system, EC 3.A.1.2.-
   H2O [cytosol] + ATP [cytosol] + D-Ribose [cytosol] → ADP [cytosol] + Phosphate [cytosol] + H+ [cytosol] + D-Ribose [extracellular space]
   Genes: PLABR_RS02330 and PLABR_RS15900 and PLABR_RS06260 and PLABR_RS10925 and PLABR_RS16990 and PLABR_RS15910 and PLABR_RS18325 and PLABR_RS15905

18. ABC-type manganese permease complex, EC 3.6.3.35, 3.A.1.15.-, 7.2.2.c
   H2O [cytosol] + ATP [cytosol] + Mn2+ [extracellular space] → ADP [cytosol] + Phosphate [cytosol] + Mn2+ [cytosol] + H+ [cytosol]
   Genes: PLABR_RS07190 and PLABR_RS17320 and PLABR_RS24185 and PLABR_RS07185

19. O2 transport via diffusion
   O2 [extracellular space] ⇌ O2 [cytosol]

20. CO2 transporter via diffusion
   CO2 [extracellular space] ⇌ CO2 [cytosol]

21. transport of 4-hydroxybenzyl alcohol [extraorganism-cytosol](passive)
   4-Hydroxy-benzylalcohol [cytosol] → 4-Hydroxy-benzylalcohol [extracellular space]

22. Copper transport via ABC system
   H2O [cytosol] + ATP [cytosol] + Cu2+ [extracellular space] → ADP [cytosol] + Phosphate [cytosol] + Cu2+ [cytosol] + H+ [cytosol]
   Genes: PLABR_RS15365

23. Copper-transporting ATPase, EC 3.6.3.-, 3.6.3.4, 3.A.3.-.-
   H2O [cytosol] + ATP [cytosol] + Cu2+ [cytosol] → ADP [cytosol] + Phosphate [cytosol] + Cu2+ [extracellular space] + H+ [cytosol]
   Genes: PLABR_RS15365

24. Mg2+-importing ATPase, EC 3.6.3.2, 7.2.2.m
   H2O [cytosol] + ATP [cytosol] + Mg [extracellular space] → ADP [cytosol] + Phosphate [cytosol] + H+ [cytosol] + Mg [cytosol]

25. magnesium transport in/out via permease (no H+), EC 1.A.35.-.-
   Mg [cytosol] ⇌ Mg [extracellular space]
   Genes: PLABR_RS03890 and PLABR_RS16075

Genes: PLABR_RS15365, PLABR_RS21825, PLABR_RS25245, PLABR_RS14595, PLABR_RS12935, PLABR_RS21430, PLABR_RS21435, PLABR_RS21425, PLABR_RS07965, PLABR_RS07970, PLABR_RS14420, PLABR_RS21365, PLABR_RS02330, PLABR_RS15900, PLABR_RS06260, PLABR_RS10925, PLABR_RS16990, PLABR_RS15910, PLABR_RS18325, PLABR_RS15905, PLABR_RS19200, PLABR_RS13535, PLABR_RS07880, PLABR_RS21395, PLABR_RS03890, PLABR_RS16075, PLABR_RS11195, PLABR_RS00280, PLABR_RS25965, PLABR_RS11405, PLABR_RS23465, PLABR_RS23460, PLABR_RS11410, PLABR_RS11390, PLABR_RS07190, PLABR_RS17320, PLABR_RS24185, PLABR_RS07185

Subsystem: Transport